1491.662 (emmamglass/PATHGENN): Folate biosynthesis
Organism: Clostridium botulinum
13 reactions and 21 genes.
The model file names no subsystems; reactions are grouped by the subsystem or pathway that their identifiers have in BiGG, VMH, KEGG or MetaCyc, so a group may be only a fragment of its pathway.
Gene identifiers with a prefix, such as asul:DFR86_09155, appear to be sequence matches in KEGG and can belong to other species.

1. Molybdenum Cofactor Biosynthesis Protein 1 (rxn24829_c), EC 4.1.99.18
   H2O + GTP -> 8-amino-2,12,12-trihydroxy-4,4a,5a,6,9,10,11,11a,12,12a-decahydro-[1,3,2]dioxaphosphinino[4',5':5,6]pyrano[3,2-g]pteridine 2-oxide + PPi + H+  (cytosol)
   Genes: asul:DFR86_09155 or mmad:MMJJ_04130 or bdh:GV66_08065 or dpg:DESPIGER_2594 or cbf:CLI_2007 or cob:COB47_0766 or tphg:FUT81_11845 or mett:CIT01_06240 or ypac:CEW88_16710 or vsc:VSVS12_01064 or mig:Metig_1758

2. Dihydroneopterin Aldolase (rxn30368_c), EC 4.1.2.25
   Dihydroneopterin <-> Glycolaldehyde + 6-hydroxymethyl dihydropterin  (cytosol)
   Genes: cbi:CLJ_B0872

3. 2-amino-4-hydroxy-6-hydroxymethyldihydropteridine diphosphokinase (rxn30396_c), EC 2.7.6.3
   6-hydroxymethyl dihydropterin + ATP <-> 2-Amino-4-hydroxy-6-hydroxymethyl-7-8-dihydropteridinediphosphate + AMP + 2 H+  (cytosol)
   Genes: cbi:CLJ_B0872 or mjh:JH146_0537

4. (2-amino-4-hydroxy-7,8-dihydropteridin-6-yl)methyl-diphosphate:4-aminobenzoate 2-amino-4-hydroxydihydropteridine-6-methenyltransferase (rxn30380_c), EC 2.5.1.15
   ABEE + 2-Amino-4-hydroxy-6-hydroxymethyl-7-8-dihydropteridinediphosphate -> Dihydropteroate + PPi  (cytosol)
   Genes: cbi:CLJ_B0870

5. 2-Amino-4-hydroxy-6-hydroxymethyl-7,8-dihydropteridine:4- (rxn30369_c), EC 2.5.1.15
   ABEE + 6-hydroxymethyl dihydropterin <-> H2O + Dihydropteroate  (cytosol)
   Genes: cbi:CLJ_B0870

6. 7,8-dihydrofolate synthetase (rxn19488_c), EC 6.3.2.12, 6.3.2.17
   ATP + L-Glutamate + Dihydropteroate -> ADP + Phosphate + H+ + Dihydrofolate  (cytosol)
   Genes: cbj:H04402_03245

7. 7-carboxy-7-carbaguanine:ammonia ligase (ADP-forming) (rxn16824_c), EC 6.3.4.20
   2-amino-4-oxo-4,7-dihydro-3H-pyrrolo[2,3-d]pyrimidine-5-carboxylate + ATP + NH3 -> 7-Cyano-7-deazaguanine + H2O + ADP + Phosphate + H+  (cytosol)
   Genes: cbo:CBO1557

8. Gtp 8,9-Hydrolase (rxn00302_c), EC 3.5.4.16
   H2O + GTP -> Formamidopyrimidine nucleoside triphosphate + H+  (cytosol)
   Genes: ful:C4N20_06915 or wsu:WS2117 or cby:CLM_1797

9. Formamidopyrimidine Nucleoside Triphosphate Amidohydrolase (rxn03419_c), EC 3.5.4.16
   H2O + Formamidopyrimidine nucleoside triphosphate <-> 2,5-Diaminopyrimidine nucleoside triphosphate + Formate + H+  (cytosol)
   Genes: ful:C4N20_06915 or wsu:WS2117 or cby:CLM_1797

10. 2,5-Diaminopyrimidine Nucleoside Triphosphate Mutase (rxn03421_c), EC 3.5.4.16
   2,5-Diaminopyrimidine nucleoside triphosphate <-> 2,5-Diamino-6-(5'-triphosphoryl-3',4'-trihydroxy-2'-oxopentyl)- amino-4-oxopyrimidine  (cytosol)
   Genes: ful:C4N20_06915 or wsu:WS2117 or cby:CLM_1797

11. 2-Amino-4-Hydroxy-6-(Erythro-1,2,3-Trihydroxypropyl) Dihydropteridine Triphosphate Hydrolase (rxn03174_c), EC 3.5.4.16
   2,5-Diamino-6-(5'-triphosphoryl-3',4'-trihydroxy-2'-oxopentyl)- amino-4-oxopyrimidine -> H2O + 7,8-Dihydroneopterin 3'-triphosphate  (cytosol)
   Genes: ful:C4N20_06915 or wsu:WS2117 or cby:CLM_1797

12. 2-Amino-4-Hydroxy-6-(Erythro-1,2,3-Trihydroxypropyl) Dihydropteridine Triphosphate Lyase (rxn02986_c), EC 4.2.3.12
   7,8-Dihydroneopterin 3'-triphosphate <-> Triphosphate + 6-Pyruvoyltetrahydropterin  (cytosol)
   Genes: cbi:CLJ_B0869 or cbo:CBO1554

13. 7,8-Dihydroneopterin 3'-Triphosphate Acetaldehyde-Lyase (6-Carboxy-5,6,7,8-Tetrahydropterin And Triphosphate-Forming) (rxn16806_c), EC 4.1.2.50
   H2O + 7,8-Dihydroneopterin 3'-triphosphate <-> 2-amino-4-oxo-3,4,5,6,7,8-hexahydropteridine-6-carboxylate + H+ + Acetaldehyde + Triphosphate  (cytosol)
   Genes: cbi:CLJ_B0869 or cbo:CBO1554